Cardiolipin Biosynthesis CL(8:0/i-13:0/i-17:0/i-18:0) (SMP0378354)

Organism: Homo sapiens
Category: Metabolite Pathway / Metabolic

Description:
Cardiolipin (CL) is an important component of the inner mitochondrial membrane where it constitutes about 20% of the total lipid composition. It is essential for the optimal function of numerous enzymes that are involved in mitochondrial energy metabolism (Wikipedia). Cardiolipin biosynthesis occurs mainly in the mitochondria, but there also exists an alternative synthesis route for CDP-diacylglycerol that takes place in the endoplasmic reticulum. This second route may supplement this pathway. All membrane-localized enzymes are coloured dark green in the image. First, dihydroxyacetone phosphate (or glycerone phosphate) from glycolysis is used by the cytosolic enzyme glycerol-3-phosphate dehydrogenase [NAD(+)] to synthesize sn-glycerol 3-phosphate. Second, the mitochondrial outer membrane enzyme glycerol-3-phosphate acyltransferase esterifies an acyl-group to the sn-1 position of sn-glycerol 3-phosphate to form 1-acyl-sn-glycerol 3-phosphate (lysophosphatidic acid or LPA). Third, the enzyme 1-acyl-sn-glycerol-3-phosphate acyltransferase converts LPA into phosphatidic acid (PA or 1,2-diacyl-sn-glycerol 3-phosphate) by esterifying an acyl-group to the sn-2 position of the glycerol backbone. PA is then transferred to the inner mitochondrial membrane to continue cardiolipin synthesis. Fourth, magnesium-dependent phosphatidate cytidylyltransferase catalyzes the conversion of PA into CDP-diacylglycerol. Fifth, CDP-diacylglycerol--glycerol-3-phosphate 3-phosphatidyltransferase synthesizes phosphatidylglycerophosphate (PGP). Sixth, phosphatidylglycerophosphatase and protein-tyrosine phosphatase dephosphorylates PGP to form phosphatidylglycerol (PG). Last, cardiolipin synthase catalyzes the synthesis of cardiolipin by transferring a phosphatidyl group from a second CDP-diacylglycerol to PG. It requires a divalent metal cation cofactor.

Reactions among these elements:
1. Dihydroxyacetone phosphate + NADH => Glycerol 3-phosphate + NAD; catalyst: Glycerol-3-phosphate dehydrogenase [NAD(+)], cytoplasmic (GPD1)
2. Octanoyl-CoA + Glycerol 3-phosphate => Coenzyme A + LysoPA(8:0/0:0); catalyst: Glycerol-3-phosphate acyltransferase (GPAM)
3. LysoPA(8:0/0:0) + Isotridecanoyl-CoA => Coenzyme A + PA(8:0/i-13:0); catalyst: 1-Acyl-sn-glycerol-3-phosphate acyltransferase epsilon

Proteins:
Glycerol-3-phosphate dehydrogenase [NAD(+)], cytoplasmic (GPD1, P21695); 1-Acyl-sn-glycerol-3-phosphate acyltransferase epsilon (AGPAT5, Q9NUQ2); Phosphatidate cytidylyltransferase 2 (CDS2, O95674); CDP-diacylglycerol--glycerol-3-phosphate 3-phosphatidyltransferase, mitochondrial (PGS1, Q32NB8); Phosphatidylglycerophosphatase and protein-tyrosine phosphatase 1 (PTPMT1, Q8WUK0); Cardiolipin synthase (CRLS1, Q9UJA2); Glycerol-3-phosphate acyltransferase

Genes in the diagram:
GPAM

Metabolites:
CDP-DG(i-17:0/i-18:0); Coenzyme A; Cytidine monophosphate; Cytidine triphosphate; Dihydroxyacetone phosphate; Glycerol 3-phosphate; Hydrogen Ion; Isotridecanoyl-CoA; LysoPA(8:0/0:0); NAD; NADH; Octanoyl-CoA; PA(8:0/i-13:0); PG(16:0/16:0); Phosphate; Pyrophosphate; Water

References:
PMID 16678169, PMID 21173190, PMID 22409430, PMID 18238778, PMID 24549054, PMID 7772607, PMID 14702039, PMID 17974005